Carbon fixation in photosynthetic organisms in Lactonifactor longoviformis
Subsystem of 341220.0 (lanl/friendlyNets), a genome-scale metabolic model of Lactonifactor longoviformis. It holds 5 reactions and 23 genes.
The model file names no subsystems; reactions are grouped by the subsystem or pathway that their identifiers have in BiGG, VMH, KEGG or MetaCyc, so a group may be only a fragment of its pathway.

1. Sedoheptulose 1,7-bisphosphate D-glyceraldehyde-3-phosphate-lyase (rxn01334_c0), EC 4.1.2.-, 4.1.2.13
   Sedoheptulose 1,7-bisphosphate <-> D-Erythrose4-phosphate + Glycerone-phosphate  (cytosol)
   Genes: WP_072854780.1 or WP_072854201.1

2. D-Fructose 6-phosphate:D-glyceraldehyde-3-phosphate glycolaldehyde transferase (rxn00785_c0), EC 2.2.1.1
   D-fructose-6-phosphate + Glyceraldehyde3-phosphate <-> D-Xylulose5-phosphate + D-Erythrose4-phosphate  (cytosol)
   Genes: WP_072849466.1 or WP_072853402.1 or WP_072850418.1 or WP_072854509.1 or WP_072848497.1 or WP_072851376.1 or WP_072850433.1 or WP_072854225.1 or WP_072852521.1 or WP_084067584.1 or WP_072851374.1 or WP_072854226.1 or WP_072850490.1 or WP_072853400.1 or WP_072849467.1 or WP_072854503.1 or WP_072852520.1 or WP_072850435.1

3. 3-phospho-D-glycerate carboxy-lyase (dimerizing; D-ribulose-1,5-bisphosphate-forming) (rxn00018_c0), EC 4.1.1.39
   D-Ribulose 1,5-bisphosphate + H2O + CO2 <-> 2 H+ + 2 3-Phosphoglycerate  (cytosol)
   Genes: WP_072854283.1 or WP_072849457.1

4. D-fructose-6-phosphate D-erythrose-4-phosphate-lyase (adding phosphate; acetyl-phosphate-forming) (rxn00548_c0), EC 4.1.2.22
   Phosphate + D-fructose-6-phosphate -> H2O + Acetylphosphate + D-Erythrose4-phosphate  (cytosol)
   Genes: WP_072854294.1

5. D-fructose-6-phosphate D-erythrose-4-phosphate-lyase (adding phosphate, acetyl-phosphate-forming) (rxn15060_c0), EC 4.1.2.22
   Phosphate + 6-O-phosphonato-beta-D-fructofuranose -> H2O + Acetylphosphate + D-Erythrose4-phosphate  (cytosol)